A KEGG organism pathway
Organism: Desulfobaculum bizertense (Prokaryotes > Bacteria > Thermodesulfobacteriota > Desulfobaculum) (part 1 of 5)
Derived from the reference map by orthology, which does not show that the pathway is active here.

Reaction sequence 1
1. Acetyl-[acyl-carrier protein] + Malonyl-[acyl-carrier protein] <=> Acetoacetyl-[acp]. Acetyl-[acyl-carrier protein] + Malonyl-[acyl-carrier protein] <=> Acetoacetyl-[acp] + CO2 + Acyl-carrier protein (R04355, EC 2.3.1.179). Catalysed by 3-oxoacyl-[acyl-carrier-protein] synthase II: fabF (LWC08_13260).
2. Acetoacetyl-[acp] <=> (3R)-3-Hydroxybutanoyl-[acyl-carrier protein]. (3R)-3-Hydroxybutanoyl-[acyl-carrier protein] + NADP+ <=> Acetoacetyl-[acp] + NADPH + H+ (R04533, EC 1.1.1.100). Catalysed by 3-oxoacyl-[acyl-carrier protein] reductase: fabG (LWC08_13270).
3. (3R)-3-Hydroxybutanoyl-[acyl-carrier protein] <=> But-2-enoyl-[acyl-carrier protein]. (3R)-3-Hydroxybutanoyl-[acyl-carrier protein] <=> But-2-enoyl-[acyl-carrier protein] + H2O (R04428, EC 4.2.1.59). Catalysed by 3-hydroxyacyl-[acyl-carrier-protein] dehydratase: fabZ (LWC08_08120).
4. But-2-enoyl-[acyl-carrier protein] <=> Butyryl-[acp]. Butyryl-[acp] + NAD+ <=> But-2-enoyl-[acyl-carrier protein] + NADH + H+ (R04429, EC 1.3.1.9). Catalysed by enoyl-[acyl-carrier protein] reductase I: LWC08_01055. Alternatively: Butyryl-[acp] + NADP+ <=> But-2-enoyl-[acyl-carrier protein] + NADPH + H+ (R04430, EC 1.3.1.10). Catalysed by enoyl-[acyl-carrier protein] reductase I: LWC08_01055.
5. Butyryl-[acp] + Malonyl-[acyl-carrier protein] <=> 3-Oxohexanoyl-[acp]. Butyryl-[acp] + Malonyl-[acyl-carrier protein] <=> 3-Oxohexanoyl-[acp] + CO2 + Acyl-carrier protein (R04952, EC 2.3.1.179). Catalysed by 3-oxoacyl-[acyl-carrier-protein] synthase II: fabF.
6. 3-Oxohexanoyl-[acp] <=> (3R)-3-Hydroxyhexanoyl-[acyl-carrier protein]. (3R)-3-Hydroxyhexanoyl-[acyl-carrier protein] + NADP+ <=> 3-Oxohexanoyl-[acp] + NADPH + H+ (R04953, EC 1.1.1.100). Catalysed by 3-oxoacyl-[acyl-carrier protein] reductase: fabG.
7. (3R)-3-Hydroxyhexanoyl-[acyl-carrier protein] <=> trans-Hex-2-enoyl-[acp]. (3R)-3-Hydroxyhexanoyl-[acyl-carrier protein] <=> trans-Hex-2-enoyl-[acp] + H2O (R04954, EC 4.2.1.59). Catalysed by 3-hydroxyacyl-[acyl-carrier-protein] dehydratase: fabZ.
8. trans-Hex-2-enoyl-[acp] <=> Hexanoyl-[acp]. Hexanoyl-[acp] + NAD+ <=> trans-Hex-2-enoyl-[acp] + NADH + H+ (R04955, EC 1.3.1.9). Catalysed by enoyl-[acyl-carrier protein] reductase I: LWC08_01055. Alternatively: Hexanoyl-[acp] + NADP+ <=> trans-Hex-2-enoyl-[acp] + NADPH + H+ (R04956, EC 1.3.1.10). Catalysed by enoyl-[acyl-carrier protein] reductase I: LWC08_01055.
9. Hexanoyl-[acp] + Malonyl-[acyl-carrier protein] <=> 3-Oxooctanoyl-[acp]. Hexanoyl-[acp] + Malonyl-[acyl-carrier protein] <=> 3-Oxooctanoyl-[acp] + CO2 + Acyl-carrier protein (R04957, EC 2.3.1.179). Catalysed by 3-oxoacyl-[acyl-carrier-protein] synthase II: fabF.
10. 3-Oxooctanoyl-[acp] <=> (3R)-3-Hydroxyoctanoyl-[acyl-carrier protein]. (3R)-3-Hydroxyoctanoyl-[acyl-carrier protein] + NADP+ <=> 3-Oxooctanoyl-[acp] + NADPH + H+ (R04536, EC 1.1.1.100). Catalysed by 3-oxoacyl-[acyl-carrier protein] reductase: fabG.
11. (3R)-3-Hydroxyoctanoyl-[acyl-carrier protein] <=> trans-Oct-2-enoyl-[acp]. (3R)-3-Hydroxyoctanoyl-[acyl-carrier protein] <=> trans-Oct-2-enoyl-[acp] + H2O (R04537, EC 4.2.1.59). Catalysed by 3-hydroxyacyl-[acyl-carrier-protein] dehydratase: fabZ.
12. trans-Oct-2-enoyl-[acp] <=> Octanoyl-[acp]. Octanoyl-[acp] + NAD+ <=> trans-Oct-2-enoyl-[acp] + NADH + H+ (R04958, EC 1.3.1.9). Catalysed by enoyl-[acyl-carrier protein] reductase I: LWC08_01055. Alternatively: Octanoyl-[acp] + NADP+ <=> trans-Oct-2-enoyl-[acp] + NADPH + H+ (R04959, EC 1.3.1.10). Catalysed by enoyl-[acyl-carrier protein] reductase I: LWC08_01055.
13. Octanoyl-[acp] + Malonyl-[acyl-carrier protein] <=> 3-Oxodecanoyl-[acp]. Octanoyl-[acp] + Malonyl-[acyl-carrier protein] <=> 3-Oxodecanoyl-[acp] + CO2 + Acyl-carrier protein (R04960, EC 2.3.1.179). Catalysed by 3-oxoacyl-[acyl-carrier-protein] synthase II: fabF.
14. 3-Oxodecanoyl-[acp] <=> (3R)-3-Hydroxydecanoyl-[acyl-carrier protein]. (3R)-3-Hydroxydecanoyl-[acyl-carrier protein] + NADP+ <=> 3-Oxodecanoyl-[acp] + NADPH (R04534, EC 1.1.1.100). Catalysed by 3-oxoacyl-[acyl-carrier protein] reductase: fabG.
15. (3R)-3-Hydroxydecanoyl-[acyl-carrier protein] <=> trans-Dec-2-enoyl-[acp]. (3R)-3-Hydroxydecanoyl-[acyl-carrier protein] <=> trans-Dec-2-enoyl-[acp] + H2O (R04535, EC 4.2.1.59). Catalysed by 3-hydroxyacyl-[acyl-carrier-protein] dehydratase: fabZ.
16. trans-Dec-2-enoyl-[acp] <=> Decanoyl-[acp]. Decanoyl-[acp] + NAD+ <=> trans-Dec-2-enoyl-[acp] + NADH + H+ (R04961, EC 1.3.1.9). Catalysed by enoyl-[acyl-carrier protein] reductase I: LWC08_01055. Alternatively: Decanoyl-[acp] + NADP+ <=> trans-Dec-2-enoyl-[acp] + NADPH + H+ (R04962, EC 1.3.1.10). Catalysed by enoyl-[acyl-carrier protein] reductase I: LWC08_01055.
17. Decanoyl-[acp] + Malonyl-[acyl-carrier protein] <=> 3-Oxododecanoyl-[acp]. Decanoyl-[acp] + Malonyl-[acyl-carrier protein] <=> 3-Oxododecanoyl-[acp] + CO2 + Acyl-carrier protein (R04963, EC 2.3.1.179). Catalysed by 3-oxoacyl-[acyl-carrier-protein] synthase II: fabF.
18. 3-Oxododecanoyl-[acp] <=> (3R)-3-Hydroxydodecanoyl-[acyl-carrier protein]. (3R)-3-Hydroxydodecanoyl-[acyl-carrier protein] + NADP+ <=> 3-Oxododecanoyl-[acp] + NADPH + H+ (R04964, EC 1.1.1.100). Catalysed by 3-oxoacyl-[acyl-carrier protein] reductase: fabG.
19. (3R)-3-Hydroxydodecanoyl-[acyl-carrier protein] <=> trans-Dodec-2-enoyl-[acp]. (3R)-3-Hydroxydodecanoyl-[acyl-carrier protein] <=> trans-Dodec-2-enoyl-[acp] + H2O (R04965, EC 4.2.1.59). Catalysed by 3-hydroxyacyl-[acyl-carrier-protein] dehydratase: fabZ.
20. trans-Dodec-2-enoyl-[acp] <=> Dodecanoyl-[acyl-carrier protein]. Dodecanoyl-[acyl-carrier protein] + NAD+ <=> trans-Dodec-2-enoyl-[acp] + NADH + H+ (R04724, EC 1.3.1.9). Catalysed by enoyl-[acyl-carrier protein] reductase I: LWC08_01055. Alternatively: Dodecanoyl-[acyl-carrier protein] + NADP+ <=> trans-Dodec-2-enoyl-[acp] + NADPH + H+ (R04725, EC 1.3.1.10). Catalysed by enoyl-[acyl-carrier protein] reductase I: LWC08_01055.
21. Dodecanoyl-[acyl-carrier protein] + Malonyl-[acyl-carrier protein] <=> 3-Oxotetradecanoyl-[acp]. Dodecanoyl-[acyl-carrier protein] + Malonyl-[acyl-carrier protein] <=> 3-Oxotetradecanoyl-[acp] + CO2 + Acyl-carrier protein (R04726, EC 2.3.1.179). Catalysed by 3-oxoacyl-[acyl-carrier-protein] synthase II: fabF.
22. 3-Oxotetradecanoyl-[acp] <=> (3R)-3-Hydroxytetradecanoyl-[acyl-carrier protein]. (3R)-3-Hydroxytetradecanoyl-[acyl-carrier protein] + NADP+ <=> 3-Oxotetradecanoyl-[acp] + NADPH + H+ (R04566, EC 1.1.1.100). Catalysed by 3-oxoacyl-[acyl-carrier protein] reductase: fabG.
23. (3R)-3-Hydroxytetradecanoyl-[acyl-carrier protein] <=> trans-Tetradec-2-enoyl-[acp]. (3R)-3-Hydroxytetradecanoyl-[acyl-carrier protein] <=> trans-Tetradec-2-enoyl-[acp] + H2O (R04568, EC 4.2.1.59). Catalysed by 3-hydroxyacyl-[acyl-carrier-protein] dehydratase: fabZ.
24. trans-Tetradec-2-enoyl-[acp] <=> Tetradecanoyl-[acp]. Tetradecanoyl-[acp] + NAD+ <=> trans-Tetradec-2-enoyl-[acp] + NADH + H+ (R04966, EC 1.3.1.9). Catalysed by enoyl-[acyl-carrier protein] reductase I: LWC08_01055. Alternatively: Tetradecanoyl-[acp] + NADP+ <=> trans-Tetradec-2-enoyl-[acp] + NADPH + H+ (R04967, EC 1.3.1.10). Catalysed by enoyl-[acyl-carrier protein] reductase I: LWC08_01055.
25. Tetradecanoyl-[acp] + Malonyl-[acyl-carrier protein] <=> 3-Oxohexadecanoyl-[acp]. Tetradecanoyl-[acp] + Malonyl-[acyl-carrier protein] <=> 3-Oxohexadecanoyl-[acp] + CO2 + Acyl-carrier protein (R04968, EC 2.3.1.179). Catalysed by 3-oxoacyl-[acyl-carrier-protein] synthase II: fabF.
26. 3-Oxohexadecanoyl-[acp] <=> (3R)-3-Hydroxypalmitoyl-[acyl-carrier protein]. (3R)-3-Hydroxypalmitoyl-[acyl-carrier protein] + NADP+ <=> 3-Oxohexadecanoyl-[acp] + NADPH + H+ (R04543, EC 1.1.1.100). Catalysed by 3-oxoacyl-[acyl-carrier protein] reductase: fabG.
27. (3R)-3-Hydroxypalmitoyl-[acyl-carrier protein] <=> trans-Hexadec-2-enoyl-[acp]. (3R)-3-Hydroxypalmitoyl-[acyl-carrier protein] <=> trans-Hexadec-2-enoyl-[acp] + H2O (R04544, EC 4.2.1.59). Catalysed by 3-hydroxyacyl-[acyl-carrier-protein] dehydratase: fabZ.
28. trans-Hexadec-2-enoyl-[acp] <=> Hexadecanoyl-[acp]. Hexadecanoyl-[acp] + NAD+ <=> trans-Hexadec-2-enoyl-[acp] + NADH + H+ (R04969, EC 1.3.1.9). Catalysed by enoyl-[acyl-carrier protein] reductase I: LWC08_01055. Alternatively: Hexadecanoyl-[acp] + NADP+ <=> trans-Hexadec-2-enoyl-[acp] + NADPH + H+ (R04970, EC 1.3.1.10). Catalysed by enoyl-[acyl-carrier protein] reductase I: LWC08_01055.

Reaction sequence 2
1. beta-D-Glucose 6-phosphate <=> D-Glucono-1,5-lactone 6-phosphate. beta-D-Glucose 6-phosphate + NADP+ <=> D-Glucono-1,5-lactone 6-phosphate + NADPH + H+ (R02736, EC 1.1.1.363, 1.1.1.49). Catalysed by glucose-6-phosphate 1-dehydrogenase: zwf (LWC08_11560). Alternatively: beta-D-Glucose 6-phosphate + NAD+ <=> D-Glucono-1,5-lactone 6-phosphate + NADH + H+ (R10907, EC 1.1.1.363). Catalysed by glucose-6-phosphate 1-dehydrogenase: zwf.
2. D-Glucono-1,5-lactone 6-phosphate <=> 6-Phospho-D-gluconate. D-Glucono-1,5-lactone 6-phosphate + H2O <=> 6-Phospho-D-gluconate (R02035, EC 3.1.1.31). Catalysed by 6-phosphogluconolactonase: pgl (LWC08_03235).
3. 6-Phospho-D-gluconate <=> D-Ribulose 5-phosphate. 6-Phospho-D-gluconate + NADP+ <=> D-Ribulose 5-phosphate + CO2 + NADPH + H+ (R01528, EC 1.1.1.44). Catalysed by 6-phosphogluconate dehydrogenase: gnd (LWC08_11565). Alternatively: 6-Phospho-D-gluconate + NAD+ <=> D-Ribulose 5-phosphate + CO2 + NADH + H+ (R10221, EC 1.1.1.343). Catalysed by 6-phosphogluconate dehydrogenase: gnd.
4. D-Ribulose 5-phosphate <=> D-Xylulose 5-phosphate (R01529, EC 5.1.3.1). Catalysed by ribulose-phosphate 3-epimerase: rpe (LWC08_08465).
5. From the product of step 3: D-Ribulose 5-phosphate <=> D-Ribose 5-phosphate. D-Ribose 5-phosphate <=> D-Ribulose 5-phosphate (R01056, EC 5.3.1.6). Catalysed by ribose 5-phosphate isomerase B: rpiB (LWC08_05430).
6. D-Ribose 5-phosphate + D-Xylulose 5-phosphate <=> Sedoheptulose 7-phosphate + D-Glyceraldehyde 3-phosphate. Sedoheptulose 7-phosphate + D-Glyceraldehyde 3-phosphate <=> D-Ribose 5-phosphate + D-Xylulose 5-phosphate (R01641, EC 2.2.1.1). Catalysed by transketolase: tkt (LWC08_05435), LWC08_15155, LWC08_15180, LWC08_15185, LWC08_15380, LWC08_15385, LWC08_15405.
7. Sedoheptulose 7-phosphate + D-Glyceraldehyde 3-phosphate <=> D-Erythrose 4-phosphate + D-Fructose 6-phosphate (R08575, EC 2.2.1.2). Catalysed by transaldolase: fsa (LWC08_04765).
8. D-Erythrose 4-phosphate + D-Xylulose 5-phosphate <=> D-Fructose 6-phosphate + D-Glyceraldehyde 3-phosphate. D-Fructose 6-phosphate + D-Glyceraldehyde 3-phosphate <=> D-Erythrose 4-phosphate + D-Xylulose 5-phosphate (R01067, EC 2.2.1.1). Catalysed by transketolase: tkt, LWC08_15155, LWC08_15180, LWC08_15185, LWC08_15380, LWC08_15385, LWC08_15405.
9. D-Fructose 6-phosphate <=> alpha-D-Glucose 6-phosphate. alpha-D-Glucose 6-phosphate <=> D-Fructose 6-phosphate (R13199, EC 5.3.1.9). Catalysed by glucose-6-phosphate isomerase: pgi (LWC08_14665).
10. alpha-D-Glucose 6-phosphate <=> beta-D-Glucose 6-phosphate (R02739, EC 5.3.1.9). Catalysed by glucose-6-phosphate isomerase: pgi.

Reaction sequence 3
1. Pyruvate <=> (S)-2-Acetolactate. (S)-2-Acetolactate + CO2 <=> 2 Pyruvate (R00226, EC 2.2.1.6). Catalysed by acetolactate synthase I/II/III large subunit: ilvB (LWC08_10115); acetolactate synthase I/III small subunit: ilvN (LWC08_10120).
2. (S)-2-Acetolactate <=> 3-Hydroxy-3-methyl-2-oxobutanoic acid (R05071, EC 1.1.1.86). Catalysed by ketol-acid reductoisomerase: ilvC (LWC08_03365).
3. 3-Hydroxy-3-methyl-2-oxobutanoic acid => (R)-2,3-Dihydroxy-3-methylbutanoate. (R)-2,3-Dihydroxy-3-methylbutanoate + NADP+ <=> 3-Hydroxy-3-methyl-2-oxobutanoic acid + NADPH + H+ (R04440, EC 1.1.1.86). Catalysed by ketol-acid reductoisomerase: ilvC.
- Alternative to steps 2-3: (S)-2-Acetolactate => (R)-2,3-Dihydroxy-3-methylbutanoate. (R)-2,3-Dihydroxy-3-methylbutanoate + NADP+ <=> (S)-2-Acetolactate + NADPH + H+ (R04439, EC 1.1.1.86). Catalysed by ketol-acid reductoisomerase: ilvC.
4. (R)-2,3-Dihydroxy-3-methylbutanoate <=> 3-Methyl-2-oxobutanoic acid. (R)-2,3-Dihydroxy-3-methylbutanoate <=> 3-Methyl-2-oxobutanoic acid + H2O (R04441, EC 4.2.1.9). Catalysed by dihydroxy-acid dehydratase: ilvD (LWC08_12220).
5. 3-Methyl-2-oxobutanoic acid <=> L-Valine. L-Valine + 2-Oxoglutarate <=> 3-Methyl-2-oxobutanoic acid + L-Glutamate (R01214, EC 2.6.1.42). Catalysed by branched-chain amino acid aminotransferase: LWC08_00995, LWC08_05535.
6. New starting compound: 2-Oxobutanoate <=> (S)-2-Aceto-2-hydroxybutanoate. Pyruvate + 2-Oxobutanoate <=> (S)-2-Aceto-2-hydroxybutanoate + CO2 (R08648, EC 2.2.1.6). Catalysed by acetolactate synthase I/II/III large subunit: ilvB; acetolactate synthase I/III small subunit: ilvN.
7. (S)-2-Aceto-2-hydroxybutanoate <=> (R)-3-Hydroxy-3-methyl-2-oxopentanoate (R05069, EC 1.1.1.86). Catalysed by ketol-acid reductoisomerase: ilvC.
8. (R)-3-Hydroxy-3-methyl-2-oxopentanoate => (R)-2,3-Dihydroxy-3-methylpentanoate. (R)-2,3-Dihydroxy-3-methylpentanoate + NADP+ <=> (R)-3-Hydroxy-3-methyl-2-oxopentanoate + NADPH + H+ (R05068, EC 1.1.1.86). Catalysed by ketol-acid reductoisomerase: ilvC.
9. (R)-2,3-Dihydroxy-3-methylpentanoate <=> (S)-3-Methyl-2-oxopentanoic acid. (R)-2,3-Dihydroxy-3-methylpentanoate <=> (S)-3-Methyl-2-oxopentanoic acid + H2O (R05070, EC 4.2.1.9). Catalysed by dihydroxy-acid dehydratase: ilvD.
10. (S)-3-Methyl-2-oxopentanoic acid <=> L-Isoleucine. L-Isoleucine + 2-Oxoglutarate <=> (S)-3-Methyl-2-oxopentanoic acid + L-Glutamate (R02199, EC 2.6.1.42). Catalysed by branched-chain amino acid aminotransferase: LWC08_00995, LWC08_05535.

Reaction sequence 4
1. alpha-D-Glucose <=> alpha-D-Glucose 6-phosphate. ATP + alpha-D-Glucose <=> ADP + alpha-D-Glucose 6-phosphate (R01786, EC 2.7.1.2). Catalysed by glucokinase: LWC08_00510.
2. alpha-D-Glucose 6-phosphate <=> D-Fructose 6-phosphate. Reaction R13199 (pgi), as in step 9 of reaction sequence 2.
3. D-Fructose 6-phosphate <=> D-Fructose 1,6-bisphosphate. ATP + D-Fructose 6-phosphate <=> ADP + D-Fructose 1,6-bisphosphate (R00756, EC 2.7.1.11). Catalysed by 6-phosphofructokinase 1: LWC08_07465.
4. D-Fructose 1,6-bisphosphate <=> Glycerone phosphate + D-Glyceraldehyde 3-phosphate (R01068, EC 4.1.2.13). Catalysed by fructose-bisphosphate aldolase, class II: fba (LWC08_13630); fructose-bisphosphate aldolase, class I: LWC08_11755; fructose-bisphosphate aldolase / 2-amino-3,7-dideoxy-D-threo-hept-6-ulosonate synthase: LWC08_08350, LWC08_10800.
5. Glycerone phosphate <=> D-Glyceraldehyde 3-phosphate. D-Glyceraldehyde 3-phosphate <=> Glycerone phosphate (R01015, EC 5.3.1.1). Catalysed by triosephosphate isomerase (TIM): tpiA (LWC08_04455).
6. D-Glyceraldehyde 3-phosphate <=> 3-Phospho-D-glyceroyl phosphate. D-Glyceraldehyde 3-phosphate + Orthophosphate + NAD+ <=> 3-Phospho-D-glyceroyl phosphate + NADH + H+ (R01061, EC 1.2.1.12, 1.2.1.59). Catalysed by glyceraldehyde 3-phosphate dehydrogenase (phosphorylating): gap (LWC08_13635); glyceraldehyde-3-phosphate dehydrogenase (NAD(P)+) (phosphorylating): LWC08_01530. Alternatively: D-Glyceraldehyde 3-phosphate + Orthophosphate + NADP+ <=> 3-Phospho-D-glyceroyl phosphate + NADPH + H+ (R01063, EC 1.2.1.59). Catalysed by glyceraldehyde-3-phosphate dehydrogenase (NAD(P)+) (phosphorylating): LWC08_01530.
7. 3-Phospho-D-glyceroyl phosphate <=> 3-Phospho-D-glycerate. ATP + 3-Phospho-D-glycerate <=> ADP + 3-Phospho-D-glyceroyl phosphate (R01512, EC 2.7.2.3). Catalysed by phosphoglycerate kinase: LWC08_01525, LWC08_04450.
8. 3-Phospho-D-glycerate <=> 2-Phospho-D-glycerate. 2-Phospho-D-glycerate <=> 3-Phospho-D-glycerate (R01518, EC 5.4.2.12). Catalysed by 2,3-bisphosphoglycerate-independent phosphoglycerate mutase: gpmI (LWC08_03245); 2,3-bisphosphoglycerate-independent phosphoglycerate mutase: LWC08_00205.
9. 2-Phospho-D-glycerate <=> Phosphoenolpyruvate. 2-Phospho-D-glycerate <=> Phosphoenolpyruvate + H2O (R00658, EC 4.2.1.11). Catalysed by enolase 1/2/3: eno (LWC08_14415).
10. Phosphoenolpyruvate <=> Pyruvate. ATP + Pyruvate <=> ADP + Phosphoenolpyruvate (R00200, EC 2.7.1.40). Catalysed by pyruvate kinase: pyk (LWC08_14675).

Reaction sequence 5
1. D-Glyceraldehyde 3-phosphate + Pyruvate <=> 1-Deoxy-D-xylulose 5-phosphate. Pyruvate + D-Glyceraldehyde 3-phosphate <=> 1-Deoxy-D-xylulose 5-phosphate + CO2 (R05636, EC 2.2.1.7). Catalysed by 1-deoxy-D-xylulose-5-phosphate synthase: dxs (LWC08_07345).
2. 1-Deoxy-D-xylulose 5-phosphate <=> 2-C-Methyl-D-erythritol 4-phosphate. 2-C-Methyl-D-erythritol 4-phosphate + NADP+ <=> 1-Deoxy-D-xylulose 5-phosphate + NADPH + H+ (R05688, EC 1.1.1.267). Catalysed by 1-deoxy-D-xylulose-5-phosphate reductoisomerase: dxr (LWC08_08390).
3. 2-C-Methyl-D-erythritol 4-phosphate <=> 4-(Cytidine 5'-diphospho)-2-C-methyl-D-erythritol. 2-C-Methyl-D-erythritol 4-phosphate + CTP <=> 4-(Cytidine 5'-diphospho)-2-C-methyl-D-erythritol + Diphosphate (R05633, EC 2.7.7.60). Catalysed by 2-C-methyl-D-erythritol 4-phosphate cytidylyltransferase / 2-C-methyl-D-erythritol 2,4-cyclodiphosphate synthase: ispD (LWC08_05370).
4. 4-(Cytidine 5'-diphospho)-2-C-methyl-D-erythritol <=> 2-Phospho-4-(cytidine 5'-diphospho)-2-C-methyl-D-erythritol. 4-(Cytidine 5'-diphospho)-2-C-methyl-D-erythritol + ATP <=> 2-Phospho-4-(cytidine 5'-diphospho)-2-C-methyl-D-erythritol + ADP (R05634, EC 2.7.1.148). Catalysed by 4-diphosphocytidyl-2-C-methyl-D-erythritol kinase: ispE (LWC08_02635).
5. 2-Phospho-4-(cytidine 5'-diphospho)-2-C-methyl-D-erythritol <=> 2-C-Methyl-D-erythritol 2,4-cyclodiphosphate. 2-Phospho-4-(cytidine 5'-diphospho)-2-C-methyl-D-erythritol <=> 2-C-Methyl-D-erythritol 2,4-cyclodiphosphate + CMP (R05637, EC 4.6.1.12). Catalysed by 2-C-methyl-D-erythritol 4-phosphate cytidylyltransferase / 2-C-methyl-D-erythritol 2,4-cyclodiphosphate synthase: ispD.
6. 2-C-Methyl-D-erythritol 2,4-cyclodiphosphate <=> 1-Hydroxy-2-methyl-2-butenyl 4-diphosphate. 2-C-Methyl-D-erythritol 2,4-cyclodiphosphate + 2 Reduced ferredoxin <=> 1-Hydroxy-2-methyl-2-butenyl 4-diphosphate + H2O + 2 Oxidized ferredoxin (R08689, EC 1.17.7.1). Catalysed by (E)-4-hydroxy-3-methylbut-2-enyl-diphosphate synthase: ispG (LWC08_07375). Alternatively: 1-Hydroxy-2-methyl-2-butenyl 4-diphosphate + H2O + Oxidized flavodoxin <=> 2-C-Methyl-D-erythritol 2,4-cyclodiphosphate + Reduced flavodoxin (R10859, EC 1.17.7.3). Catalysed by (E)-4-hydroxy-3-methylbut-2-enyl-diphosphate synthase: ispG.
7. 1-Hydroxy-2-methyl-2-butenyl 4-diphosphate <=> Isopentenyl diphosphate. 1-Hydroxy-2-methyl-2-butenyl 4-diphosphate + 2 Reduced ferredoxin + 2 H+ <=> Isopentenyl diphosphate + 2 Oxidized ferredoxin + H2O (R05884, EC 1.17.7.4). Catalysed by 4-hydroxy-3-methylbut-2-en-1-yl diphosphate reductase: ispH (LWC08_05915).
8. Isopentenyl diphosphate <=> Dimethylallyl diphosphate (R01123, EC 5.3.3.2). Catalysed by isopentenyl-diphosphate Delta-isomerase: LWC08_04440.

Reaction sequence 6
1. L-Aspartate <=> 4-Phospho-L-aspartate. ATP + L-Aspartate <=> ADP + 4-Phospho-L-aspartate (R00480, EC 2.7.2.4). Catalysed by aspartate kinase: LWC08_04235.
2. 4-Phospho-L-aspartate <=> L-Aspartate 4-semialdehyde. L-Aspartate 4-semialdehyde + Orthophosphate + NADP+ <=> 4-Phospho-L-aspartate + NADPH + H+ (R02291, EC 1.2.1.11). Catalysed by aspartate-semialdehyde dehydrogenase: LWC08_00990.
3. L-Aspartate 4-semialdehyde <=> (2S,4S)-4-Hydroxy-2,3,4,5-tetrahydrodipicolinate. L-Aspartate 4-semialdehyde + Pyruvate <=> (2S,4S)-4-Hydroxy-2,3,4,5-tetrahydrodipicolinate + H2O (R10147, EC 4.3.3.7). Catalysed by 4-hydroxy-tetrahydrodipicolinate synthase: dapA (LWC08_04120).
4. (2S,4S)-4-Hydroxy-2,3,4,5-tetrahydrodipicolinate <=> 2,3,4,5-Tetrahydrodipicolinate. 2,3,4,5-Tetrahydrodipicolinate + NAD+ + H2O <=> (2S,4S)-4-Hydroxy-2,3,4,5-tetrahydrodipicolinate + NADH + H+ (R04198, EC 1.17.1.8). Catalysed by 4-hydroxy-tetrahydrodipicolinate reductase: dapB (LWC08_03215). Alternatively: 2,3,4,5-Tetrahydrodipicolinate + NADP+ + H2O <=> (2S,4S)-4-Hydroxy-2,3,4,5-tetrahydrodipicolinate + NADPH + H+ (R04199, EC 1.17.1.8). Catalysed by 4-hydroxy-tetrahydrodipicolinate reductase: dapB.
5. 2,3,4,5-Tetrahydrodipicolinate <=> LL-2,6-Diaminoheptanedioate. LL-2,6-Diaminoheptanedioate + 2-Oxoglutarate <=> 2,3,4,5-Tetrahydrodipicolinate + L-Glutamate + H2O (R07613, EC 2.6.1.83). Catalysed by LL-diaminopimelate aminotransferase: LWC08_04780.
6. LL-2,6-Diaminoheptanedioate <=> meso-2,6-Diaminoheptanedioate (R02735, EC 5.1.1.7). Catalysed by diaminopimelate epimerase: dapF (LWC08_04125).
7. meso-2,6-Diaminoheptanedioate <=> L-Lysine. meso-2,6-Diaminoheptanedioate <=> L-Lysine + CO2 (R00451, EC 4.1.1.20). Catalysed by diaminopimelate decarboxylase: lysA (LWC08_04820), lysA (LWC08_08290), LWC08_10690.

Reaction sequence 7
1. Oxaloacetate + Acetyl-CoA <=> Citrate. Citrate + CoA <=> Acetyl-CoA + H2O + Oxaloacetate (R00351, EC 2.3.3.3). Catalysed by citrate (Re)-synthase: LWC08_11900.
2. Citrate <=> Isocitrate. Citrate <=> cis-Aconitate + H2O (R01325, EC 4.2.1.3). Catalysed by aconitate hydratase: LWC08_14820. Then: Isocitrate <=> cis-Aconitate + H2O (R01900, EC 4.2.1.3). Catalysed by aconitate hydratase: LWC08_14820. Alternatively: Citrate <=> Isocitrate (R01324, EC 4.2.1.3). Catalysed by aconitate hydratase: LWC08_14820.
3. Isocitrate <=> 2-Oxoglutarate. Isocitrate + NADP+ <=> Oxalosuccinate + NADPH + H+ (R01899, EC 1.1.1.42). Catalysed by isocitrate dehydrogenase: icd (LWC08_06545). Then: Oxalosuccinate <=> 2-Oxoglutarate + CO2 (R00268, EC 1.1.1.42). Catalysed by isocitrate dehydrogenase: icd. Alternatively: Isocitrate + NADP+ <=> 2-Oxoglutarate + CO2 + NADPH + H+ (R00267, EC 1.1.1.42). Catalysed by isocitrate dehydrogenase: icd.

Reaction sequence 8
1. D-Fructose 6-phosphate <=> D-Glucosamine 6-phosphate. L-Glutamine + D-Fructose 6-phosphate <=> L-Glutamate + D-Glucosamine 6-phosphate (R00768, EC 2.6.1.16). Catalysed by glutamine---fructose-6-phosphate transaminase (isomerizing): glmS (LWC08_10390).
2. D-Glucosamine 6-phosphate <=> alpha-D-Glucosamine 1-phosphate. alpha-D-Glucosamine 1-phosphate <=> D-Glucosamine 6-phosphate (R02060, EC 5.4.2.10). Catalysed by phosphoglucosamine mutase: glmM (LWC08_00465).
3. alpha-D-Glucosamine 1-phosphate <=> N-Acetyl-alpha-D-glucosamine 1-phosphate. Acetyl-CoA + alpha-D-Glucosamine 1-phosphate <=> CoA + N-Acetyl-alpha-D-glucosamine 1-phosphate (R05332, EC 2.3.1.157). Catalysed by bifunctional UDP-N-acetylglucosamine pyrophosphorylase / glucosamine-1-phosphate N-acetyltransferase: glmU (LWC08_11030).
4. N-Acetyl-alpha-D-glucosamine 1-phosphate <=> UDP-N-acetyl-alpha-D-glucosamine. UTP + N-Acetyl-alpha-D-glucosamine 1-phosphate <=> Diphosphate + UDP-N-acetyl-alpha-D-glucosamine (R00416, EC 2.7.7.23). Catalysed by bifunctional UDP-N-acetylglucosamine pyrophosphorylase / glucosamine-1-phosphate N-acetyltransferase: glmU.
5. UDP-N-acetyl-alpha-D-glucosamine <=> UDP-N-acetyl-3-(1-carboxyvinyl)-D-glucosamine. Phosphoenolpyruvate + UDP-N-acetyl-alpha-D-glucosamine <=> UDP-N-acetyl-3-(1-carboxyvinyl)-D-glucosamine + Orthophosphate (R00660, EC 2.5.1.7). Catalysed by UDP-N-acetylglucosamine 1-carboxyvinyltransferase: murA (LWC08_08895).
6. UDP-N-acetyl-3-(1-carboxyvinyl)-D-glucosamine <=> UDP-N-acetylmuramate. UDP-N-acetylmuramate + NAD+ <=> UDP-N-acetyl-3-(1-carboxyvinyl)-D-glucosamine + NADH + H+ (R03191, EC 1.3.1.98). Catalysed by UDP-N-acetylmuramate dehydrogenase: murB (LWC08_09230). Alternatively: UDP-N-acetylmuramate + NADP+ <=> UDP-N-acetyl-3-(1-carboxyvinyl)-D-glucosamine + NADPH + H+ (R03192, EC 1.3.1.98). Catalysed by UDP-N-acetylmuramate dehydrogenase: murB.

Reaction sequence 9
1. Chorismate <=> Anthranilate. Chorismate + Ammonia <=> Anthranilate + Pyruvate + H2O (R00985, EC 4.1.3.27). Catalysed by anthranilate synthase component I: LWC08_10770; anthranilate synthase component II: LWC08_10765. Alternatively: Chorismate + L-Glutamine <=> Anthranilate + Pyruvate + L-Glutamate (R00986, EC 4.1.3.27). Catalysed by anthranilate synthase component I: LWC08_10770; anthranilate synthase component II: LWC08_10765.
2. Anthranilate <=> N-(5-Phospho-D-ribosyl)anthranilate. N-(5-Phospho-D-ribosyl)anthranilate + Diphosphate <=> Anthranilate + 5-Phospho-alpha-D-ribose 1-diphosphate (R01073, EC 2.4.2.18). Catalysed by anthranilate phosphoribosyltransferase: trpD (LWC08_10760).
3. N-(5-Phospho-D-ribosyl)anthranilate <=> 1-(2-Carboxyphenylamino)-1-deoxy-D-ribulose 5-phosphate (R03509, EC 5.3.1.24). Catalysed by phosphoribosylanthranilate isomerase: LWC08_00235, LWC08_10750.
4. 1-(2-Carboxyphenylamino)-1-deoxy-D-ribulose 5-phosphate <=> Indoleglycerol phosphate. 1-(2-Carboxyphenylamino)-1-deoxy-D-ribulose 5-phosphate <=> Indoleglycerol phosphate + CO2 + H2O (R03508, EC 4.1.1.48). Catalysed by indole-3-glycerol phosphate synthase: LWC08_10755.
5. Indoleglycerol phosphate <=> L-Tryptophan. L-Serine + Indoleglycerol phosphate <=> L-Tryptophan + D-Glyceraldehyde 3-phosphate + H2O (R02722, EC 4.2.1.20). Catalysed by tryptophan synthase alpha chain: trpA (LWC08_10740); tryptophan synthase beta chain: trpB (LWC08_10730), trpB (LWC08_10745).

Reaction sequence 10
1. L-Glutamate <=> N-Acetyl-L-glutamate. Acetyl-CoA + L-Glutamate <=> CoA + N-Acetyl-L-glutamate (R00259, EC 2.3.1.1). Catalysed by amino-acid N-acetyltransferase: LWC08_05395; glutamate N-acetyltransferase / amino-acid N-acetyltransferase: argJ (LWC08_14530).
2. N-Acetyl-L-glutamate <=> N-Acetyl-L-glutamate 5-phosphate. ATP + N-Acetyl-L-glutamate <=> ADP + N-Acetyl-L-glutamate 5-phosphate (R02649, EC 2.7.2.8). Catalysed by acetylglutamate kinase: argB (LWC08_02580).
3. N-Acetyl-L-glutamate 5-phosphate <=> N-Acetyl-L-glutamate 5-semialdehyde. N-Acetyl-L-glutamate 5-semialdehyde + Orthophosphate + NADP+ <=> N-Acetyl-L-glutamate 5-phosphate + NADPH + H+ (R03443, EC 1.2.1.38). Catalysed by N-acetyl-gamma-glutamyl-phosphate reductase: argC (LWC08_10620).
4. N-Acetyl-L-glutamate 5-semialdehyde <=> N-Acetylornithine. N-Acetylornithine + 2-Oxoglutarate <=> N-Acetyl-L-glutamate 5-semialdehyde + L-Glutamate (R02283, EC 2.6.1.11). Catalysed by acetylornithine/N-succinyldiaminopimelate aminotransferase: LWC08_06100.
5. N-Acetylornithine <=> L-Ornithine. N-Acetylornithine + L-Glutamate <=> L-Ornithine + N-Acetyl-L-glutamate (R02282, EC 2.3.1.35). Catalysed by glutamate N-acetyltransferase / amino-acid N-acetyltransferase: argJ.

Reaction sequence 11
1. IMP <=> Xanthosine 5'-phosphate. IMP + NAD+ + H2O <=> Xanthosine 5'-phosphate + NADH + H+ (R01130, EC 1.1.1.205). Catalysed by IMP dehydrogenase: guaB (LWC08_00640).
2. Xanthosine 5'-phosphate <=> GMP. ATP + Xanthosine 5'-phosphate + Ammonia <=> AMP + Diphosphate + GMP (R01230, EC 6.3.5.2). Catalysed by GMP synthase (glutamine-hydrolysing): guaA (LWC08_00645). Alternatively: ATP + Xanthosine 5'-phosphate + L-Glutamine + H2O <=> AMP + Diphosphate + GMP + L-Glutamate (R01231, EC 6.3.5.2). Catalysed by GMP synthase (glutamine-hydrolysing): guaA.
3. GMP <=> GDP. ATP + GMP <=> ADP + GDP (R00332, EC 2.7.4.8). Catalysed by guanylate kinase: gmk (LWC08_07705).
4. GDP <=> GTP. ATP + GDP <=> ADP + GTP (R00330, EC 2.7.4.6). Catalysed by nucleoside-diphosphate kinase: ndk (LWC08_06145).

Reaction sequence 12
1. UMP <=> UDP. ATP + UMP <=> ADP + UDP (R00158, EC 2.7.4.22). Catalysed by uridylate kinase: pyrH (LWC08_08370).
2. UDP <=> UTP. ATP + UDP <=> ADP + UTP (R00156, EC 2.7.4.6). Catalysed by nucleoside-diphosphate kinase: ndk.
3. UTP <=> CTP. ATP + UTP + Ammonia <=> ADP + Orthophosphate + CTP (R00571, EC 6.3.4.2). Catalysed by CTP synthase: LWC08_04050. Alternatively: ATP + UTP + L-Glutamine + H2O <=> ADP + Orthophosphate + CTP + L-Glutamate (R00573, EC 6.3.4.2). Catalysed by CTP synthase: LWC08_04050.
4. CTP <=> CDP. ATP + CDP <=> ADP + CTP (R00570, EC 2.7.4.6). Catalysed by nucleoside-diphosphate kinase: ndk.

Reaction sequence 13
1. Sedoheptulose 7-phosphate <=> D-glycero-beta-D-manno-Heptose 7-phosphate (R05645, EC 5.3.1.28). Catalysed by D-sedoheptulose 7-phosphate isomerase: LWC08_10600.
2. D-glycero-beta-D-manno-Heptose 7-phosphate <=> D-glycero-beta-D-manno-Heptose 1,7-bisphosphate. ATP + D-glycero-beta-D-manno-Heptose 7-phosphate <=> ADP + D-glycero-beta-D-manno-Heptose 1,7-bisphosphate (R05646, EC 2.7.1.167). Catalysed by D-glycero-beta-D-manno-heptose-7-phosphate kinase: rfaE1 (LWC08_11615).
3. D-glycero-beta-D-manno-Heptose 1,7-bisphosphate <=> D-glycero-beta-D-manno-Heptose 1-phosphate. D-glycero-beta-D-manno-Heptose 1,7-bisphosphate + H2O <=> D-glycero-beta-D-manno-Heptose 1-phosphate + Orthophosphate (R05647, EC 3.1.3.82). Catalysed by D-glycero-D-manno-heptose 1,7-bisphosphate phosphatase: LWC08_00595.
4. D-glycero-beta-D-manno-Heptose 1-phosphate <=> ADP-D-glycero-beta-D-manno-heptose. ATP + D-glycero-beta-D-manno-Heptose 1-phosphate <=> Diphosphate + ADP-D-glycero-beta-D-manno-heptose (R05644, EC 2.7.7.70). Catalysed by D-glycero-beta-D-manno-heptose 1-phosphate adenylyltransferase: rfaE2 (LWC08_00155), rfaE2 (LWC08_15080).
5. ADP-D-glycero-beta-D-manno-heptose <=> ADP-L-glycero-beta-D-manno-heptose (R05176, EC 5.1.3.20). Catalysed by ADP-L-glycero-D-manno-heptose 6-epimerase: rfaD (LWC08_05800).

Reaction sequence 14
1. L-Aspartate <=> Iminoaspartate. L-Aspartate + Oxygen <=> Iminoaspartate + Hydrogen peroxide (R00481, EC 1.4.3.16). Catalysed by L-aspartate oxidase: nadB (LWC08_04525).
2. Iminoaspartate <=> Quinolinate. Quinolinate + 2 H2O + Orthophosphate <=> Iminoaspartate + Glycerone phosphate (R04292, EC 2.5.1.72). Catalysed by quinolinate synthase: nadA (LWC08_04530).
3. Quinolinate <=> Nicotinate D-ribonucleotide. Nicotinate D-ribonucleotide + Diphosphate + CO2 <=> Quinolinate + 5-Phospho-alpha-D-ribose 1-diphosphate (R03348, EC 2.4.2.19). Catalysed by nicotinate-nucleotide pyrophosphorylase (carboxylating): nadC (LWC08_04535).
4. Nicotinate D-ribonucleotide <=> Deamino-NAD+. ATP + Nicotinate D-ribonucleotide <=> Diphosphate + Deamino-NAD+ (R03005, EC 2.7.7.18). Catalysed by nicotinate-nucleotide adenylyltransferase: nadD (LWC08_00575).
5. Deamino-NAD+ <=> NAD+. ATP + Deamino-NAD+ + L-Glutamine + H2O <=> AMP + Diphosphate + NAD+ + L-Glutamate (R00257, EC 6.3.5.1). Catalysed by NAD+ synthase (glutamine-hydrolysing): LWC08_05925.

Reaction sequence 15
1. IMP <=> N6-(1,2-Dicarboxyethyl)-AMP. GTP + IMP + L-Aspartate <=> GDP + Orthophosphate + N6-(1,2-Dicarboxyethyl)-AMP (R01135, EC 6.3.4.4). Catalysed by adenylosuccinate synthase: LWC08_11330.
2. N6-(1,2-Dicarboxyethyl)-AMP <=> AMP. N6-(1,2-Dicarboxyethyl)-AMP <=> Fumarate + AMP (R01083, EC 4.3.2.2). Catalysed by adenylosuccinate lyase: purB (LWC08_12190).
3. AMP <=> ADP. ATP + AMP <=> 2 ADP (R00127, EC 2.7.4.3). Catalysed by adenylate kinase: LWC08_04345.
4. ADP <=> ATP. ATP + NDP <=> ADP + Nucleoside triphosphate (R00331, EC 2.7.4.6). Catalysed by nucleoside-diphosphate kinase: ndk.

Reaction sequence 16
1. D-Ribulose 5-phosphate <=> D-Arabinose 5-phosphate. D-Arabinose 5-phosphate <=> D-Ribulose 5-phosphate (R01530, EC 5.3.1.13). Catalysed by arabinose-5-phosphate isomerase: LWC08_08080.
2. D-Arabinose 5-phosphate <=> 3-Deoxy-D-manno-octulosonate 8-phosphate. 3-Deoxy-D-manno-octulosonate 8-phosphate + Orthophosphate <=> Phosphoenolpyruvate + D-Arabinose 5-phosphate + H2O (R03254, EC 2.5.1.55). Catalysed by 2-dehydro-3-deoxyphosphooctonate aldolase (KDO 8-P synthase): kdsA (LWC08_04055).
3. 3-Deoxy-D-manno-octulosonate 8-phosphate <=> 3-Deoxy-D-manno-octulosonate. 3-Deoxy-D-manno-octulosonate 8-phosphate + H2O <=> 3-Deoxy-D-manno-octulosonate + Orthophosphate (R03350, EC 3.1.3.45). Catalysed by 3-deoxy-D-manno-octulosonate 8-phosphate phosphatase (KDO 8-P phosphatase): LWC08_04060.
4. 3-Deoxy-D-manno-octulosonate <=> CMP-3-deoxy-D-manno-octulosonate. CTP + 3-Deoxy-D-manno-octulosonate <=> Diphosphate + CMP-3-deoxy-D-manno-octulosonate (R03351, EC 2.7.7.38). Catalysed by 3-deoxy-manno-octulosonate cytidylyltransferase (CMP-KDO synthetase): kdsB (LWC08_05955).

Reaction sequence 17
1. Glycine + Lipoylprotein <=> [Protein]-S8-aminomethyldihydrolipoyllysine + CO2 (R03425, EC 1.4.4.2). Catalysed by glycine cleavage system P protein (glycine dehydrogenase) subunit 1: gcvPA (LWC08_00790); glycine cleavage system P protein (glycine dehydrogenase) subunit 2: gcvPB (LWC08_00785).
2. [Protein]-S8-aminomethyldihydrolipoyllysine + Tetrahydrofolate <=> Dihydrolipoylprotein + 5,10-Methylenetetrahydrofolate + Ammonia (R04125, EC 2.1.2.10). Catalysed by glycine cleavage system T protein (aminomethyltransferase): gcvT (LWC08_04415).
3. Dihydrolipoylprotein <=> Lipoylprotein. Dihydrolipoylprotein + NAD+ <=> Lipoylprotein + NADH + H+ (R03815, EC 1.8.1.4). Catalysed by dihydrolipoyl dehydrogenase: lpdA (LWC08_00780).
4. From the substrate of step 2: Glycine + Tetrahydrofolate <=> Ammonia + 5,10-Methylenetetrahydrofolate. Glycine + Tetrahydrofolate + NAD+ <=> 5,10-Methylenetetrahydrofolate + Ammonia + CO2 + NADH + H+ (R01221, EC 1.4.1.27). Catalysed by glycine cleavage system P protein (glycine dehydrogenase) subunit 1: gcvPA; glycine cleavage system P protein (glycine dehydrogenase) subunit 2: gcvPB; dihydrolipoyl dehydrogenase: lpdA; glycine cleavage system T protein (aminomethyltransferase): gcvT; glycine cleavage system H protein: gcvH (LWC08_00795).

Reaction sequence 18
1. 3-Methyl-2-oxobutanoic acid + Acetyl-CoA <=> alpha-Isopropylmalate. alpha-Isopropylmalate + CoA <=> Acetyl-CoA + 3-Methyl-2-oxobutanoic acid + H2O (R01213, EC 2.3.3.13). Catalysed by 2-isopropylmalate synthase: LWC08_01365, cimA (LWC08_04230).
2. alpha-Isopropylmalate => (2R,3S)-3-Isopropylmalate. alpha-Isopropylmalate <=> 2-Isopropylmaleate + H2O (R03968, EC 4.2.1.33). Catalysed by 3-isopropylmalate/(R)-2-methylmalate dehydratase large subunit: leuC (LWC08_01370); 3-isopropylmalate/(R)-2-methylmalate dehydratase small subunit: LWC08_01375. Then: (2R,3S)-3-Isopropylmalate <=> 2-Isopropylmaleate + H2O (R04001, EC 4.2.1.33). Catalysed by 3-isopropylmalate/(R)-2-methylmalate dehydratase large subunit: leuC; 3-isopropylmalate/(R)-2-methylmalate dehydratase small subunit: LWC08_01375.

This pathway is Metabolic pathways - Desulfobaculum bizertense.
KEGG pathway pbiz01100
Class: Pathway map
